SRR9274882.asm1 (Gibbons-Lab/2021_microbiome_course_data): Iron uptake and metabolism
Organism: an organism or community that the file does not name
6 reactions and 3 genes.
The model file names no subsystems; reactions are grouped by the subsystem or pathway that their identifiers have in BiGG, VMH, KEGG or MetaCyc, so a group may be only a fragment of its pathway.

reaction | equation | compartment | EC | gene rule | PMID
Iron transport from ferric dicitrate via ABC system  periplasm | ATP [cytosol] + Fe(III)dicitrate [periplasm] + H2O [cytosol] -> ADP [cytosol] + Fe(III)dicitrate [cytosol] + H+ [cytosol] + Phosphate [cytosol] | several | - | k141_42_102 or k141_84_31 | -
Ferric dicitrate chelation | 2 Citrate + Iron (Fe3+) <-> Fe(III)dicitrate | cytosol | - | none (spontaneous) | -
Ferrypioverdine  Pputida specific  Ton dependent transport | Ferrypyoverdine P putida KT2440 specific [extracellular space] + H+ [periplasm] -> Ferrypyoverdine P putida KT2440 specific [periplasm] + H+ [cytosol] | several | - | - | -
Ferrypyoverdine  dissociation reduction  Pputida specific | 2 Ferrypyoverdine P putida KT2440 specific + Reduced pyrroloquinoline-quinone <-> 2 Fe2+ + 2 H+ + Pyrroloquinoline-quinone + 2 Pyoverdine P putida specific | periplasm | - | - | -
Pyoverdine export system | ATP [cytosol] + H2O [cytosol] + Pyoverdine P putida specific [periplasm] -> ADP [cytosol] + H+ [cytosol] + Phosphate [cytosol] + Pyoverdine P putida specific [extracellular space] | several | - | k141_104_46 | -
Ferripyoverdine complex formation  P putida KT2440 specific | Iron (Fe3+) + Pyoverdine P putida specific <-> Ferrypyoverdine P putida KT2440 specific | extracellular space | - | none (spontaneous) | -

Genes: k141_42_102, k141_84_31, k141_104_46